Drug metabolism - other enzymes in an organism or community that the file does not name
Subsystem of 1496.5991.PATRIC.KEGGprot.bhi (csbl/cdifficile_diet_interactions), a genome-scale metabolic model of an organism or community that the file does not name. It holds 8 reactions and 13 genes.
The model file names no subsystems; reactions are grouped by the subsystem or pathway that their identifiers have in BiGG, VMH, KEGG or MetaCyc, so a group may be only a fragment of its pathway.
Gene identifiers with a prefix, such as cdf:CD630_26910, appear to be sequence matches in KEGG and can belong to other species.

- 6-Methylmercaptopurine + PRPP <-> 6-Methylthioinosine-5'-monophosphate + PPi + H+ in the cytosol. 6-Methylthiopurine 5'-Monophosphate Ribonucleotide:Diphosphate Phospho-D-Ribosyltransferase (EC 2.4.2.8), encoded by cdf:CD630_26910 or cdc:CD196_3045.
- Mercaptopurine + PRPP <-> 6-Thioinosine 5'-monophosphate + PPi + H+ in the cytosol. 6-Thioinosine 5'-Monophosphate:Diphosphate Phospho-D-Ribosyltransferase (EC 2.4.2.8), encoded by cdf:CD630_26910 or cdc:CD196_3045.
- 6-Thioinosine 5'-monophosphate + H2O + NAD <-> 6-Thioxanthine 5'-monophosphate + NADH + H+ in the cytosol. 6-thioinosine 5'-monophosphate:NAD+ oxidoreductase (EC 1.1.1.205), encoded by mfs:MFS40622_0148 or mru:mru_1208 or mka:MK1600 or nir:NSED_00660 or cdf:CD630_23350.
- H2O + ATP + L-Glutamine + 6-Thioxanthine 5'-monophosphate <-> 6-Thioguanosine monophosphate + PPi + AMP + L-Glutamate + 3 H+ in the cytosol. 6-Thioxanthine 5'-Monophosphate:L-Glutamine Amido-Ligase (Amp-Forming) (EC 6.3.5.2), encoded by cdf:CD630_01980.
- Thioguanine + PRPP <-> 6-Thioguanosine monophosphate + PPi + H+ in the cytosol. 6-Thioguanosine Monophosphate:Diphosphate Phospho-D-Ribosyltransferase (EC 2.4.2.8), encoded by cdf:CD630_26910 or cdc:CD196_3045.
- 5-Fluorouridine + ATP <-> 5-Fluorouridine monophosphate + ADP + H+ in the cytosol. ATP:5-fluorouridine 5'-phosphotransferase (EC 2.7.1.48), encoded by cdf:CD630_05570 or ial:IALB_0134.
- 5'-Deoxy-5-fluorocytidine + H2O + H+ <-> Doxifluridine + NH3 in the cytosol. 5'-deoxy-5-fluorocytidine aminohydrolase (EC 3.5.4.5), encoded by cdf:CD630_24380.
- 5-Fluorodihydrouracil + H2O <-> 2-Fluoro-3-ureidopropionic acid + H+ in the cytosol. 5,6-dihydro-5-fluorouracil amidohydrolase (EC 3.5.2.2), encoded by cdf:CD630_20830 or cdf:CD630_31780.